One subsystem of modelKMX_SOD (edkerk/pcSecYeastSpecies), a genome-scale metabolic model of an organism or community that the file does not name: 21468 reactions and 269 genes (part 36 of 97).
The model file names no subsystems; reactions are grouped by the subsystem or pathway that their identifiers have in BiGG, VMH, KEGG or MetaCyc, so a group may be only a fragment of its pathway.

5346. r_0070_3_fwd_complex_formation
   KLMA 40404 folding [mitochondrion] => r 0070 3 fwd complex [cytoplasm]

5347. r_0070_3_rvs_complex_formation
   KLMA 40404 folding [mitochondrion] => r 0070 3 rvs complex [cytoplasm]

5348. r_0090_1_fwd_complex_formation
   KLMA_10707_folding [endoplasmic reticulum] => r 0090 1 fwd complex [cytoplasm]

5349. r_0090_1_rvs_complex_formation
   KLMA_10707_folding [endoplasmic reticulum] => r 0090 1 rvs complex [cytoplasm]

5350. r_0090_2_fwd_complex_formation
   KLMA_80049_folding [endoplasmic reticulum] => r 0090 2 fwd complex [cytoplasm]

5351. r_0090_2_rvs_complex_formation
   KLMA_80049_folding [endoplasmic reticulum] => r 0090 2 rvs complex [cytoplasm]

5352. r_0099_fwd_complex_formation
   KLMA_70261_folding [mitochondrial membrane] => r 0099 fwd complex [cytoplasm]

5353. r_0099_rvs_complex_formation
   KLMA_70261_folding [mitochondrial membrane] => r 0099 rvs complex [cytoplasm]

5354. r_0100_fwd_complex_formation
   KLMA_70261_folding [mitochondrial membrane] => r 0100 fwd complex [cytoplasm]

5355. r_0100_rvs_complex_formation
   KLMA_70261_folding [mitochondrial membrane] => r 0100 rvs complex [cytoplasm]

5356. r_0113_1_fwd_complex_formation
   KLMA_40343_folding [endoplasmic reticulum] => r 0113 1 fwd complex [cytoplasm]

5357. r_0113_1_rvs_complex_formation
   KLMA_40343_folding [endoplasmic reticulum] => r 0113 1 rvs complex [cytoplasm]

5358. r_0113_3_fwd_complex_formation
   KLMA_70262_folding [endoplasmic reticulum] => r 0113 3 fwd complex [cytoplasm]

5359. r_0113_3_rvs_complex_formation
   KLMA_70262_folding [endoplasmic reticulum] => r 0113 3 rvs complex [cytoplasm]

5360. r_0122_1_complex_formation
   KLMA 10621 folding [mitochondrion] => r 0122 1 complex [cytoplasm]

5361. r_0122_2_complex_formation
   KLMA 30013 folding [mitochondrion] => r 0122 2 complex [cytoplasm]

5362. r_0123_3_complex_formation
   KLMA 50301 folding [mitochondrion] => r 0123 3 complex [cytoplasm]

5363. r_0123_4_complex_formation
   KLMA 60482 folding [mitochondrion] => r 0123 4 complex [cytoplasm]

5364. r_0125_complex_formation
   KLMA 60335 folding [mitochondrion] => r 0125 complex [cytoplasm]

5365. r_0126_complex_formation
   KLMA 60335 folding [mitochondrion] => r 0126 complex [cytoplasm]

5366. r_0127_complex_formation
   KLMA 60335 folding [mitochondrion] => r 0127 complex [cytoplasm]

5367. r_0129_complex_formation
   KLMA 60243 folding [peroxisome] => r 0129 complex [cytoplasm]

5368. r_0130_fwd_complex_formation
   KLMA 30243 folding [mitochondrion] => r 0130 fwd complex [cytoplasm]

5369. r_0130_rvs_complex_formation
   KLMA 30243 folding [mitochondrion] => r 0130 rvs complex [cytoplasm]

5370. r_0132_fwd_complex_formation
   KLMA 60462 folding [mitochondrion] => r 0132 fwd complex [cytoplasm]

5371. r_0132_rvs_complex_formation
   KLMA 60462 folding [mitochondrion] => r 0132 rvs complex [cytoplasm]

5372. r_0134_1_complex_formation
   KLMA 60401 folding [peroxisome] => r 0134 1 complex [cytoplasm]

5373. r_0136_2_fwd_complex_formation
   KLMA 70429 folding [mitochondrion] => r 0136 2 fwd complex [cytoplasm]

5374. r_0136_2_rvs_complex_formation
   KLMA 70429 folding [mitochondrion] => r 0136 2 rvs complex [cytoplasm]

5375. r_0138_1_fwd_complex_formation
   KLMA 20105 folding [mitochondrion] => r 0138 1 fwd complex [cytoplasm]

5376. r_0138_1_rvs_complex_formation
   KLMA 20105 folding [mitochondrion] => r 0138 1 rvs complex [cytoplasm]

5377. r_0138_2_fwd_complex_formation
   KLMA 70444 folding [mitochondrion] => r 0138 2 fwd complex [cytoplasm]

5378. r_0138_2_rvs_complex_formation
   KLMA 70444 folding [mitochondrion] => r 0138 2 rvs complex [cytoplasm]

5379. r_0140_complex_formation
   KLMA 70443 folding [mitochondrion] => r 0140 complex [cytoplasm]

5380. r_0141_1_fwd_complex_formation
   KLMA 10153 folding [mitochondrion] => r 0141 1 fwd complex [cytoplasm]

5381. r_0141_1_rvs_complex_formation
   KLMA 10153 folding [mitochondrion] => r 0141 1 rvs complex [cytoplasm]

5382. r_0141_2_fwd_complex_formation
   KLMA 30312 folding [mitochondrion] => r 0141 2 fwd complex [cytoplasm]

5383. r_0141_2_rvs_complex_formation
   KLMA 30312 folding [mitochondrion] => r 0141 2 rvs complex [cytoplasm]

5384. r_0144_1_complex_formation
   KLMA 30105 folding [mitochondrion] => r 0144 1 complex [cytoplasm]

5385. r_0144_2_complex_formation
   KLMA 30148 folding [mitochondrion] => r 0144 2 complex [cytoplasm]

5386. r_0145_complex_formation
   KLMA 30105 folding [mitochondrion] + KLMA 30148 folding [mitochondrion] => r 0145 complex [cytoplasm]

5387. r_0147_1_complex_formation
   KLMA_30028_folding [endoplasmic reticulum] => r 0147 1 complex [cytoplasm]

5388. r_0150_1_complex_formation
   KLMA_30028_folding [endoplasmic reticulum] => r 0150 1 complex [cytoplasm]

5389. r_0153_3_complex_formation
   KLMA_60281_folding [endoplasmic reticulum] => r 0153 3 complex [cytoplasm]

5390. r_0163_1_complex_formation
   KLMA 60401 folding [peroxisome] => r 0163 1 complex [cytoplasm]

5391. r_0167_2_fwd_complex_formation
   KLMA 40624 folding [mitochondrion] => r 0167 2 fwd complex [cytoplasm]

5392. r_0167_2_rvs_complex_formation
   KLMA 40624 folding [mitochondrion] => r 0167 2 rvs complex [cytoplasm]

5393. r_0168_2_fwd_complex_formation
   KLMA 40624 folding [mitochondrion] => r 0168 2 fwd complex [cytoplasm]

5394. r_0168_2_rvs_complex_formation
   KLMA 40624 folding [mitochondrion] => r 0168 2 rvs complex [cytoplasm]

5395. r_0169_1_complex_formation
   KLMA 50231 folding [mitochondrion] => r 0169 1 complex [cytoplasm]

5396. r_0169_2_complex_formation
   KLMA 50333 folding [mitochondrion] => r 0169 2 complex [cytoplasm]

5397. r_0170_1_complex_formation
   KLMA 50231 folding [mitochondrion] => r 0170 1 complex [cytoplasm]

5398. r_0170_2_complex_formation
   KLMA 50333 folding [mitochondrion] => r 0170 2 complex [cytoplasm]

5399. r_0171_fwd_complex_formation
   KLMA 30325 folding [peroxisome] => r 0171 fwd complex [cytoplasm]

5400. r_0171_rvs_complex_formation
   KLMA 30325 folding [peroxisome] => r 0171 rvs complex [cytoplasm]

5401. r_0175_11_complex_formation
   KLMA_70307_folding [mitochondrial membrane] => r 0175 11 complex [cytoplasm]

5402. r_0175_4_complex_formation
   KLMA 80159 folding [mitochondrion] => r 0175 4 complex [cytoplasm]

5403. r_0179_2_complex_formation
   KLMA 20263 folding [peroxisome] => r 0179 2 complex [cytoplasm]

5404. r_0180_2_complex_formation
   KLMA 20263 folding [peroxisome] => r 0180 2 complex [cytoplasm]

5405. r_0182_fwd_complex_formation
   KLMA_30107_folding [endoplasmic reticulum] => r 0182 fwd complex [cytoplasm]

5406. r_0182_rvs_complex_formation
   KLMA_30107_folding [endoplasmic reticulum] => r 0182 rvs complex [cytoplasm]

5407. r_0183_1_fwd_complex_formation
   KLMA 70426 folding [peroxisome] => r 0183 1 fwd complex [cytoplasm]

5408. r_0183_1_rvs_complex_formation
   KLMA 70426 folding [peroxisome] => r 0183 1 rvs complex [cytoplasm]

5409. r_0184_fwd_complex_formation
   KLMA 70426 folding [peroxisome] => r 0184 fwd complex [cytoplasm]

5410. r_0184_rvs_complex_formation
   KLMA 70426 folding [peroxisome] => r 0184 rvs complex [cytoplasm]

5411. r_0185_2_complex_formation
   KLMA 20263 folding [peroxisome] => r 0185 2 complex [cytoplasm]

5412. r_0186_2_complex_formation
   KLMA 20263 folding [peroxisome] => r 0186 2 complex [cytoplasm]

5413. r_0187_2_complex_formation
   KLMA 20263 folding [peroxisome] => r 0187 2 complex [cytoplasm]

5414. r_0188_2_complex_formation
   KLMA 20263 folding [peroxisome] => r 0188 2 complex [cytoplasm]

5415. r_0189_2_complex_formation
   KLMA 20263 folding [peroxisome] => r 0189 2 complex [cytoplasm]

5416. r_0198_complex_formation
   KLMA 70184 folding [mitochondrion] => r 0198 complex [cytoplasm]

5417. r_0199_complex_formation
   KLMA 70184 folding [mitochondrion] => r 0199 complex [cytoplasm]

5418. r_0208_fwd_complex_formation
   KLMA 60271 folding [mitochondrion] => r 0208 fwd complex [cytoplasm]

5419. r_0208_rvs_complex_formation
   KLMA 60271 folding [mitochondrion] => r 0208 rvs complex [cytoplasm]

5420. r_0209_fwd_complex_formation
   KLMA 60271 folding [mitochondrion] => r 0209 fwd complex [cytoplasm]

5421. r_0209_rvs_complex_formation
   KLMA 60271 folding [mitochondrion] => r 0209 rvs complex [cytoplasm]

5422. r_0227_fwd_complex_formation
   KLMA 60271 folding [mitochondrion] => r 0227 fwd complex [cytoplasm]

5423. r_0227_rvs_complex_formation
   KLMA 60271 folding [mitochondrion] => r 0227 rvs complex [cytoplasm]

5424. r_0228_fwd_complex_formation
   KLMA 60271 folding [mitochondrion] => r 0228 fwd complex [cytoplasm]

5425. r_0228_rvs_complex_formation
   KLMA 60271 folding [mitochondrion] => r 0228 rvs complex [cytoplasm]

5426. r_0229_1_complex_formation
   KLMA 70184 folding [mitochondrion] => r 0229 1 complex [cytoplasm]

5427. r_0230_1_complex_formation
   KLMA 70184 folding [mitochondrion] => r 0230 1 complex [cytoplasm]

5428. r_0236_fwd_complex_formation
   KLMA 60271 folding [mitochondrion] => r 0236 fwd complex [cytoplasm]

5429. r_0236_rvs_complex_formation
   KLMA 60271 folding [mitochondrion] => r 0236 rvs complex [cytoplasm]

5430. r_0237_fwd_complex_formation
   KLMA 60271 folding [mitochondrion] => r 0237 fwd complex [cytoplasm]

5431. r_0237_rvs_complex_formation
   KLMA 60271 folding [mitochondrion] => r 0237 rvs complex [cytoplasm]

5432. r_0238_1_complex_formation
   KLMA 70184 folding [mitochondrion] => r 0238 1 complex [cytoplasm]

5433. r_0241_fwd_complex_formation
   KLMA 60271 folding [mitochondrion] => r 0241 fwd complex [cytoplasm]

5434. r_0241_rvs_complex_formation
   KLMA 60271 folding [mitochondrion] => r 0241 rvs complex [cytoplasm]

5435. r_0242_fwd_complex_formation
   KLMA 60271 folding [mitochondrion] => r 0242 fwd complex [cytoplasm]

5436. r_0242_rvs_complex_formation
   KLMA 60271 folding [mitochondrion] => r 0242 rvs complex [cytoplasm]

5437. r_0243_1_complex_formation
   KLMA 70184 folding [mitochondrion] => r 0243 1 complex [cytoplasm]

5438. r_0246_fwd_complex_formation
   KLMA 60271 folding [mitochondrion] => r 0246 fwd complex [cytoplasm]

5439. r_0246_rvs_complex_formation
   KLMA 60271 folding [mitochondrion] => r 0246 rvs complex [cytoplasm]

5440. r_0247_fwd_complex_formation
   KLMA 60271 folding [mitochondrion] => r 0247 fwd complex [cytoplasm]

5441. r_0247_rvs_complex_formation
   KLMA 60271 folding [mitochondrion] => r 0247 rvs complex [cytoplasm]

5442. r_0248_1_complex_formation
   KLMA 70184 folding [mitochondrion] => r 0248 1 complex [cytoplasm]

5443. r_0253_fwd_complex_formation
   KLMA 60271 folding [mitochondrion] => r 0253 fwd complex [cytoplasm]

5444. r_0253_rvs_complex_formation
   KLMA 60271 folding [mitochondrion] => r 0253 rvs complex [cytoplasm]

5445. r_0254_fwd_complex_formation
   KLMA 60271 folding [mitochondrion] => r 0254 fwd complex [cytoplasm]

5446. r_0254_rvs_complex_formation
   KLMA 60271 folding [mitochondrion] => r 0254 rvs complex [cytoplasm]

5447. r_0255_1_complex_formation
   KLMA 70184 folding [mitochondrion] => r 0255 1 complex [cytoplasm]

5448. r_0258_fwd_complex_formation
   KLMA 60271 folding [mitochondrion] => r 0258 fwd complex [cytoplasm]

5449. r_0258_rvs_complex_formation
   KLMA 60271 folding [mitochondrion] => r 0258 rvs complex [cytoplasm]

5450. r_0259_fwd_complex_formation
   KLMA 60271 folding [mitochondrion] => r 0259 fwd complex [cytoplasm]

5451. r_0259_rvs_complex_formation
   KLMA 60271 folding [mitochondrion] => r 0259 rvs complex [cytoplasm]

5452. r_0260_1_complex_formation
   KLMA 70184 folding [mitochondrion] => r 0260 1 complex [cytoplasm]

5453. r_0273_fwd_complex_formation
   KLMA 60271 folding [mitochondrion] => r 0273 fwd complex [cytoplasm]

5454. r_0273_rvs_complex_formation
   KLMA 60271 folding [mitochondrion] => r 0273 rvs complex [cytoplasm]

5455. r_0274_fwd_complex_formation
   KLMA 60271 folding [mitochondrion] => r 0274 fwd complex [cytoplasm]

5456. r_0274_rvs_complex_formation
   KLMA 60271 folding [mitochondrion] => r 0274 rvs complex [cytoplasm]

5457. r_0275_complex_formation
   KLMA 60086 folding [peroxisome] => r 0275 complex [cytoplasm]

5458. r_0278_fwd_complex_formation
   KLMA 70426 folding [peroxisome] => r 0278 fwd complex [cytoplasm]

5459. r_0278_rvs_complex_formation
   KLMA 70426 folding [peroxisome] => r 0278 rvs complex [cytoplasm]

5460. r_0279_fwd_complex_formation
   KLMA 70426 folding [peroxisome] => r 0279 fwd complex [cytoplasm]

5461. r_0279_rvs_complex_formation
   KLMA 70426 folding [peroxisome] => r 0279 rvs complex [cytoplasm]

5462. r_0280_1_fwd_complex_formation
   KLMA 70426 folding [peroxisome] => r 0280 1 fwd complex [cytoplasm]

5463. r_0280_1_rvs_complex_formation
   KLMA 70426 folding [peroxisome] => r 0280 1 rvs complex [cytoplasm]

5464. r_0281_1_fwd_complex_formation
   KLMA 70426 folding [peroxisome] => r 0281 1 fwd complex [cytoplasm]

5465. r_0281_1_rvs_complex_formation
   KLMA 70426 folding [peroxisome] => r 0281 1 rvs complex [cytoplasm]

5466. r_0282_fwd_complex_formation
   KLMA 70426 folding [peroxisome] => r 0282 fwd complex [cytoplasm]

5467. r_0282_rvs_complex_formation
   KLMA 70426 folding [peroxisome] => r 0282 rvs complex [cytoplasm]

5468. r_0283_fwd_complex_formation
   KLMA 70426 folding [peroxisome] => r 0283 fwd complex [cytoplasm]

5469. r_0283_rvs_complex_formation
   KLMA 70426 folding [peroxisome] => r 0283 rvs complex [cytoplasm]

5470. r_0284_1_fwd_complex_formation
   KLMA 70426 folding [peroxisome] => r 0284 1 fwd complex [cytoplasm]

5471. r_0284_1_rvs_complex_formation
   KLMA 70426 folding [peroxisome] => r 0284 1 rvs complex [cytoplasm]

5472. r_0285_fwd_complex_formation
   KLMA 70426 folding [peroxisome] => r 0285 fwd complex [cytoplasm]

5473. r_0285_rvs_complex_formation
   KLMA 70426 folding [peroxisome] => r 0285 rvs complex [cytoplasm]

5474. r_0286_fwd_complex_formation
   KLMA 70426 folding [peroxisome] => r 0286 fwd complex [cytoplasm]

5475. r_0286_rvs_complex_formation
   KLMA 70426 folding [peroxisome] => r 0286 rvs complex [cytoplasm]

5476. r_0287_1_fwd_complex_formation
   KLMA 70426 folding [peroxisome] => r 0287 1 fwd complex [cytoplasm]

5477. r_0287_1_rvs_complex_formation
   KLMA 70426 folding [peroxisome] => r 0287 1 rvs complex [cytoplasm]

5478. r_0288_1_fwd_complex_formation
   KLMA 70426 folding [peroxisome] => r 0288 1 fwd complex [cytoplasm]

5479. r_0288_1_rvs_complex_formation
   KLMA 70426 folding [peroxisome] => r 0288 1 rvs complex [cytoplasm]

5480. r_0289_1_fwd_complex_formation
   KLMA 70426 folding [peroxisome] => r 0289 1 fwd complex [cytoplasm]

5481. r_0289_1_rvs_complex_formation
   KLMA 70426 folding [peroxisome] => r 0289 1 rvs complex [cytoplasm]

5482. r_0290_1_fwd_complex_formation
   KLMA 70426 folding [peroxisome] => r 0290 1 fwd complex [cytoplasm]

5483. r_0290_1_rvs_complex_formation
   KLMA 70426 folding [peroxisome] => r 0290 1 rvs complex [cytoplasm]

5484. r_0291_fwd_complex_formation
   KLMA 70426 folding [peroxisome] => r 0291 fwd complex [cytoplasm]

5485. r_0291_rvs_complex_formation
   KLMA 70426 folding [peroxisome] => r 0291 rvs complex [cytoplasm]

5486. r_0292_fwd_complex_formation
   KLMA 70426 folding [peroxisome] => r 0292 fwd complex [cytoplasm]

5487. r_0292_rvs_complex_formation
   KLMA 70426 folding [peroxisome] => r 0292 rvs complex [cytoplasm]

5488. r_0293_1_fwd_complex_formation
   KLMA 70426 folding [peroxisome] => r 0293 1 fwd complex [cytoplasm]

5489. r_0293_1_rvs_complex_formation
   KLMA 70426 folding [peroxisome] => r 0293 1 rvs complex [cytoplasm]

5490. r_0294_1_fwd_complex_formation
   KLMA 70426 folding [peroxisome] => r 0294 1 fwd complex [cytoplasm]

5491. r_0294_1_rvs_complex_formation
   KLMA 70426 folding [peroxisome] => r 0294 1 rvs complex [cytoplasm]

5492. r_0295_fwd_complex_formation
   KLMA 70426 folding [peroxisome] => r 0295 fwd complex [cytoplasm]

5493. r_0295_rvs_complex_formation
   KLMA 70426 folding [peroxisome] => r 0295 rvs complex [cytoplasm]

5494. r_0296_fwd_complex_formation
   KLMA 70426 folding [peroxisome] => r 0296 fwd complex [cytoplasm]

5495. r_0296_rvs_complex_formation
   KLMA 70426 folding [peroxisome] => r 0296 rvs complex [cytoplasm]

5496. r_0297_1_fwd_complex_formation
   KLMA 70426 folding [peroxisome] => r 0297 1 fwd complex [cytoplasm]

5497. r_0297_1_rvs_complex_formation
   KLMA 70426 folding [peroxisome] => r 0297 1 rvs complex [cytoplasm]

5498. r_0298_1_fwd_complex_formation
   KLMA 70426 folding [peroxisome] => r 0298 1 fwd complex [cytoplasm]

5499. r_0298_1_rvs_complex_formation
   KLMA 70426 folding [peroxisome] => r 0298 1 rvs complex [cytoplasm]

5500. r_0299_fwd_complex_formation
   KLMA 70426 folding [peroxisome] => r 0299 fwd complex [cytoplasm]

5501. r_0299_rvs_complex_formation
   KLMA 70426 folding [peroxisome] => r 0299 rvs complex [cytoplasm]

5502. r_0300_fwd_complex_formation
   KLMA 70426 folding [peroxisome] => r 0300 fwd complex [cytoplasm]

5503. r_0300_rvs_complex_formation
   KLMA 70426 folding [peroxisome] => r 0300 rvs complex [cytoplasm]

5504. r_0301_fwd_complex_formation
   KLMA 60271 folding [mitochondrion] => r 0301 fwd complex [cytoplasm]

5505. r_0301_rvs_complex_formation
   KLMA 60271 folding [mitochondrion] => r 0301 rvs complex [cytoplasm]

5506. r_0302_fwd_complex_formation
   KLMA 60271 folding [mitochondrion] => r 0302 fwd complex [cytoplasm]

5507. r_0302_rvs_complex_formation
   KLMA 60271 folding [mitochondrion] => r 0302 rvs complex [cytoplasm]

5508. r_0303_fwd_complex_formation
   KLMA 60271 folding [mitochondrion] => r 0303 fwd complex [cytoplasm]

5509. r_0303_rvs_complex_formation
   KLMA 60271 folding [mitochondrion] => r 0303 rvs complex [cytoplasm]

5510. r_0304_fwd_complex_formation
   KLMA 60271 folding [mitochondrion] => r 0304 fwd complex [cytoplasm]

5511. r_0304_rvs_complex_formation
   KLMA 60271 folding [mitochondrion] => r 0304 rvs complex [cytoplasm]

5512. r_0305_fwd_complex_formation
   KLMA 60271 folding [mitochondrion] => r 0305 fwd complex [cytoplasm]

5513. r_0305_rvs_complex_formation
   KLMA 60271 folding [mitochondrion] => r 0305 rvs complex [cytoplasm]

5514. r_0306_fwd_complex_formation
   KLMA 60271 folding [mitochondrion] => r 0306 fwd complex [cytoplasm]

5515. r_0306_rvs_complex_formation
   KLMA 60271 folding [mitochondrion] => r 0306 rvs complex [cytoplasm]

5516. r_0307_fwd_complex_formation
   KLMA 60271 folding [mitochondrion] => r 0307 fwd complex [cytoplasm]

5517. r_0307_rvs_complex_formation
   KLMA 60271 folding [mitochondrion] => r 0307 rvs complex [cytoplasm]

5518. r_0308_fwd_complex_formation
   KLMA 60271 folding [mitochondrion] => r 0308 fwd complex [cytoplasm]

5519. r_0308_rvs_complex_formation
   KLMA 60271 folding [mitochondrion] => r 0308 rvs complex [cytoplasm]

5520. r_0309_fwd_complex_formation
   KLMA 60271 folding [mitochondrion] => r 0309 fwd complex [cytoplasm]

5521. r_0309_rvs_complex_formation
   KLMA 60271 folding [mitochondrion] => r 0309 rvs complex [cytoplasm]

5522. r_0310_fwd_complex_formation
   KLMA 60271 folding [mitochondrion] => r 0310 fwd complex [cytoplasm]

5523. r_0310_rvs_complex_formation
   KLMA 60271 folding [mitochondrion] => r 0310 rvs complex [cytoplasm]

5524. r_0313_complex_formation
   KLMA_20722_folding [endoplasmic reticulum] => r 0313 complex [cytoplasm]

5525. r_0314_complex_formation
   KLMA_30221_folding [endoplasmic reticulum] => r 0314 complex [cytoplasm]

5526. r_0315_complex_formation
   KLMA_20722_folding [endoplasmic reticulum] => r 0315 complex [cytoplasm]

5527. r_0320_complex_formation
   KLMA_20551_folding [endoplasmic reticulum] => r 0320 complex [cytoplasm]

5528. r_0325_complex_formation
   KLMA_20308_folding [endoplasmic reticulum] => r 0325 complex [cytoplasm]

5529. r_0326_complex_formation
   KLMA_60417_folding [endoplasmic reticulum] => r 0326 complex [cytoplasm]

5530. r_0327_complex_formation
   KLMA_50284_folding [endoplasmic reticulum] => r 0327 complex [cytoplasm]

5531. r_0331_1_fwd_complex_formation
   KLMA 70426 folding [peroxisome] => r 0331 1 fwd complex [cytoplasm]

5532. r_0331_1_rvs_complex_formation
   KLMA 70426 folding [peroxisome] => r 0331 1 rvs complex [cytoplasm]

5533. r_0332_fwd_complex_formation
   KLMA 70426 folding [peroxisome] => r 0332 fwd complex [cytoplasm]

5534. r_0332_rvs_complex_formation
   KLMA 70426 folding [peroxisome] => r 0332 rvs complex [cytoplasm]

5535. r_0337_complex_formation
   KLMA_60455_folding [endoplasmic reticulum] => r 0337 complex [cytoplasm]

5536. r_0338_complex_formation
   KLMA_60455_folding [endoplasmic reticulum] => r 0338 complex [cytoplasm]

5537. r_0339_complex_formation
   KLMA_60455_folding [endoplasmic reticulum] => r 0339 complex [cytoplasm]

5538. r_0342_1_complex_formation
   KLMA_30247_folding [endoplasmic reticulum] => r 0342 1 complex [cytoplasm]

5539. r_0342_2_complex_formation
   KLMA_30327_folding [endoplasmic reticulum] => r 0342 2 complex [cytoplasm]

5540. r_0345_4_complex_formation
   KLMA 20158 folding [mitochondrion] => r 0345 4 complex [cytoplasm]

5541. r_0349_1_complex_formation
   KLMA_30505_folding [endoplasmic reticulum] => r 0349 1 complex [cytoplasm]

5542. r_0349_4_complex_formation
   KLMA_60426_folding [endoplasmic reticulum] => r 0349 4 complex [cytoplasm]

5543. r_0349_5_complex_formation
   KLMA 10741 folding [nucleus] => r 0349 5 complex [cytoplasm]

5544. r_0349_7_complex_formation
   KLMA_10508_folding [endoplasmic reticulum] => r 0349 7 complex [cytoplasm]

5545. r_0351_1_complex_formation
   KLMA_30505_folding [endoplasmic reticulum] => r 0351 1 complex [cytoplasm]

5546. r_0351_4_complex_formation
   KLMA_60426_folding [endoplasmic reticulum] => r 0351 4 complex [cytoplasm]

5547. r_0351_5_complex_formation
   KLMA 10741 folding [nucleus] => r 0351 5 complex [cytoplasm]

5548. r_0351_7_complex_formation
   KLMA_10508_folding [endoplasmic reticulum] => r 0351 7 complex [cytoplasm]

5549. r_0356_complex_formation
   KLMA 30722 folding [mitochondrion] => r 0356 complex [cytoplasm]

5550. r_0357_1_complex_formation
   KLMA_30247_folding [endoplasmic reticulum] => r 0357 1 complex [cytoplasm]

5551. r_0357_2_complex_formation
   KLMA_30327_folding [endoplasmic reticulum] => r 0357 2 complex [cytoplasm]

5552. r_0359_2_complex_formation
   KLMA_40537_folding [endoplasmic reticulum] => r 0359 2 complex [cytoplasm]

5553. r_0361_2_complex_formation
   KLMA 70286 folding [mitochondrion] => r 0361 2 complex [cytoplasm]

5554. r_0363_complex_formation
   KLMA_60263_folding [endoplasmic reticulum] => r 0363 complex [cytoplasm]

5555. r_0365_2_fwd_complex_formation
   KLMA_40537_folding [endoplasmic reticulum] => r 0365 2 fwd complex [cytoplasm]

5556. r_0365_2_rvs_complex_formation
   KLMA_40537_folding [endoplasmic reticulum] => r 0365 2 rvs complex [cytoplasm]

5557. r_0368_complex_formation
   KLMA 10439 folding [mitochondrion] => r 0368 complex [cytoplasm]

5558. r_0369_complex_formation
   KLMA 60090 folding [nucleus] => r 0369 complex [cytoplasm]

5559. r_0370_complex_formation
   KLMA 60091 folding [mitochondrion] => r 0370 complex [cytoplasm]

5560. r_0376_complex_formation
   KLMA_60263_folding [endoplasmic reticulum] => r 0376 complex [cytoplasm]

5561. r_0378_complex_formation
   KLMA_60542_folding [endoplasmic reticulum] => r 0378 complex [cytoplasm]

5562. r_0382_2_complex_formation
   KLMA 70286 folding [mitochondrion] => r 0382 2 complex [cytoplasm]

5563. r_0384_2_fwd_complex_formation
   KLMA 70286 folding [mitochondrion] => r 0384 2 fwd complex [cytoplasm]

5564. r_0384_2_rvs_complex_formation
   KLMA 70286 folding [mitochondrion] => r 0384 2 rvs complex [cytoplasm]

5565. r_0385_2_fwd_complex_formation
   KLMA 70286 folding [mitochondrion] => r 0385 2 fwd complex [cytoplasm]

5566. r_0385_2_rvs_complex_formation
   KLMA 70286 folding [mitochondrion] => r 0385 2 rvs complex [cytoplasm]

5567. r_0386_fwd_complex_formation
   KLMA 30089 folding [mitochondrion] => r 0386 fwd complex [cytoplasm]

5568. r_0386_rvs_complex_formation
   KLMA 30089 folding [mitochondrion] => r 0386 rvs complex [cytoplasm]

5569. r_0387_complex_formation
   KLMA_40266_folding [endoplasmic reticulum] => r 0387 complex [cytoplasm]

5570. r_0388_complex_formation
   KLMA_40266_folding [endoplasmic reticulum] => r 0388 complex [cytoplasm]

5571. r_0389_fwd_complex_formation
   KLMA_20319_folding [endoplasmic reticulum] => r 0389 fwd complex [cytoplasm]

5572. r_0389_rvs_complex_formation
   KLMA_20319_folding [endoplasmic reticulum] => r 0389 rvs complex [cytoplasm]

5573. r_0390_fwd_complex_formation
   KLMA_60263_folding [endoplasmic reticulum] => r 0390 fwd complex [cytoplasm]

5574. r_0390_rvs_complex_formation
   KLMA_60263_folding [endoplasmic reticulum] => r 0390 rvs complex [cytoplasm]

5575. r_0391_fwd_complex_formation
   KLMA_60263_folding [endoplasmic reticulum] => r 0391 fwd complex [cytoplasm]

5576. r_0391_rvs_complex_formation
   KLMA_60263_folding [endoplasmic reticulum] => r 0391 rvs complex [cytoplasm]

5577. r_0393_1_complex_formation
   KLMA_10498_folding [endoplasmic reticulum] => r 0393 1 complex [cytoplasm]

5578. r_0393_2_complex_formation
   KLMA_10599_folding [endoplasmic reticulum] => r 0393 2 complex [cytoplasm]

5579. r_0395_complex_formation
   KLMA_20600_folding [endoplasmic reticulum] => r 0395 complex [cytoplasm]

5580. r_0401_complex_formation
   KLMA_30426_folding [endoplasmic reticulum] => r 0401 complex [cytoplasm]

5581. r_0404_2_complex_formation
   KLMA_10342_folding [endoplasmic reticulum] => r 0404 2 complex [cytoplasm]

5582. r_0407_complex_formation
   KLMA_30430_folding [endoplasmic reticulum] => r 0407 complex [cytoplasm]

5583. r_0408_complex_formation
   KLMA_30430_folding [endoplasmic reticulum] => r 0408 complex [cytoplasm]

5584. r_0416_fwd_complex_formation
   KLMA 70426 folding [peroxisome] => r 0416 fwd complex [cytoplasm]

5585. r_0416_rvs_complex_formation
   KLMA 70426 folding [peroxisome] => r 0416 rvs complex [cytoplasm]

5586. r_0417_1_fwd_complex_formation
   KLMA 70426 folding [peroxisome] => r 0417 1 fwd complex [cytoplasm]

5587. r_0417_1_rvs_complex_formation
   KLMA 70426 folding [peroxisome] => r 0417 1 rvs complex [cytoplasm]

5588. r_0418_fwd_complex_formation
   KLMA 70426 folding [peroxisome] => r 0418 fwd complex [cytoplasm]

5589. r_0418_rvs_complex_formation
   KLMA 70426 folding [peroxisome] => r 0418 rvs complex [cytoplasm]

5590. r_0419_1_fwd_complex_formation
   KLMA 70426 folding [peroxisome] => r 0419 1 fwd complex [cytoplasm]

5591. r_0419_1_rvs_complex_formation
   KLMA 70426 folding [peroxisome] => r 0419 1 rvs complex [cytoplasm]

5592. r_0420_fwd_complex_formation
   KLMA 70426 folding [peroxisome] => r 0420 fwd complex [cytoplasm]

5593. r_0420_rvs_complex_formation
   KLMA 70426 folding [peroxisome] => r 0420 rvs complex [cytoplasm]

5594. r_0421_1_fwd_complex_formation
   KLMA 70426 folding [peroxisome] => r 0421 1 fwd complex [cytoplasm]

5595. r_0421_1_rvs_complex_formation
   KLMA 70426 folding [peroxisome] => r 0421 1 rvs complex [cytoplasm]

5596. r_0427_fwd_complex_formation
   KLMA 20263 folding [peroxisome] => r 0427 fwd complex [cytoplasm]

5597. r_0427_rvs_complex_formation
   KLMA 20263 folding [peroxisome] => r 0427 rvs complex [cytoplasm]

5598. r_0428_fwd_complex_formation
   KLMA 20263 folding [peroxisome] => r 0428 fwd complex [cytoplasm]

5599. r_0428_rvs_complex_formation
   KLMA 20263 folding [peroxisome] => r 0428 rvs complex [cytoplasm]

5600. r_0429_fwd_complex_formation
   KLMA 60086 folding [peroxisome] => r 0429 fwd complex [cytoplasm]

5601. r_0429_rvs_complex_formation
   KLMA 60086 folding [peroxisome] => r 0429 rvs complex [cytoplasm]

5602. r_0430_fwd_complex_formation
   KLMA 60086 folding [peroxisome] => r 0430 fwd complex [cytoplasm]

5603. r_0430_rvs_complex_formation
   KLMA 60086 folding [peroxisome] => r 0430 rvs complex [cytoplasm]

5604. r_0431_fwd_complex_formation
   KLMA 60086 folding [peroxisome] => r 0431 fwd complex [cytoplasm]

5605. r_0431_rvs_complex_formation
   KLMA 60086 folding [peroxisome] => r 0431 rvs complex [cytoplasm]

5606. r_0432_complex_formation
   KLMA 60086 folding [peroxisome] => r 0432 complex [cytoplasm]

5607. r_0433_fwd_complex_formation
   KLMA 60086 folding [peroxisome] => r 0433 fwd complex [cytoplasm]

5608. r_0433_rvs_complex_formation
   KLMA 60086 folding [peroxisome] => r 0433 rvs complex [cytoplasm]

5609. r_0434_fwd_complex_formation
   KLMA 60086 folding [peroxisome] => r 0434 fwd complex [cytoplasm]

5610. r_0434_rvs_complex_formation
   KLMA 60086 folding [peroxisome] => r 0434 rvs complex [cytoplasm]

5611. r_0435_fwd_complex_formation
   KLMA 60086 folding [peroxisome] => r 0435 fwd complex [cytoplasm]

5612. r_0435_rvs_complex_formation
   KLMA 60086 folding [peroxisome] => r 0435 rvs complex [cytoplasm]

5613. r_0436_fwd_complex_formation
   KLMA 60086 folding [peroxisome] => r 0436 fwd complex [cytoplasm]

5614. r_0436_rvs_complex_formation
   KLMA 60086 folding [peroxisome] => r 0436 rvs complex [cytoplasm]

5615. r_0437_fwd_complex_formation
   KLMA 60086 folding [peroxisome] => r 0437 fwd complex [cytoplasm]

5616. r_0437_rvs_complex_formation
   KLMA 60086 folding [peroxisome] => r 0437 rvs complex [cytoplasm]

5617. r_0438_fwd_complex_formation
   KLMA 60086 folding [peroxisome] => r 0438 fwd complex [cytoplasm]

5618. r_0438_rvs_complex_formation
   KLMA 60086 folding [peroxisome] => r 0438 rvs complex [cytoplasm]

5619. r_0440_1_complex_formation
   KLMA 30300 folding [nucleus] => r 0440 1 complex [cytoplasm]

5620. r_0440_2_complex_formation
   KLMA 20408 folding [nucleus] => r 0440 2 complex [cytoplasm]

5621. r_0440_3_complex_formation
   KLMA 60284 folding [nucleus] => r 0440 3 complex [cytoplasm]

5622. r_0440_4_complex_formation
   KLMA 10772 folding [nucleus] => r 0440 4 complex [cytoplasm]

5623. r_0440_6_complex_formation
   KLMA 50295 folding [nucleus] => r 0440 6 complex [cytoplasm]

5624. r_0440_7_complex_formation
   KLMA 50381 folding[Golgi] [Golgi] => r 0440 7 complex [cytoplasm]

5625. r_0441_1_complex_formation
   KLMA 10772 folding [nucleus] => r 0441 1 complex [cytoplasm]

5626. r_0444_complex_formation
   KLMA 50381 folding[Golgi] [Golgi] => r 0444 complex [cytoplasm]

5627. r_0446_2_complex_formation
   KLMA 30292 folding [mitochondrion] => r 0446 2 complex [cytoplasm]

5628. r_0448_2_complex_formation
   KLMA 30679 folding [mitochondrion] => r 0448 2 complex [cytoplasm]

5629. r_0452_1_complex_formation
   KLMA 30281 folding[Golgi] [Golgi] => r 0452 1 complex [cytoplasm]

5630. r_0452_2_complex_formation
   KLMA 50381 folding[Golgi] [Golgi] => r 0452 2 complex [cytoplasm]

5631. r_0455_2_complex_formation
   KLMA_10794_folding [mitochondrial membrane] => r 0455 2 complex [cytoplasm]

5632. r_0455_4_complex_formation
   KLMA_10222_folding [mitochondrial membrane] => r 0455 4 complex [cytoplasm]

5633. r_0455_5_complex_formation
   KLMA 20808 folding [mitochondrion] => r 0455 5 complex [cytoplasm]

5634. r_0455_9_complex_formation
   KLMA 50381 folding[Golgi] [Golgi] => r 0455 9 complex [cytoplasm]

5635. r_0456_1_complex_formation
   KLMA 30281 folding[Golgi] [Golgi] => r 0456 1 complex [cytoplasm]

5636. r_0456_3_complex_formation
   KLMA 50381 folding[Golgi] [Golgi] => r 0456 3 complex [cytoplasm]

5637. r_0463_complex_formation
   KLMA 50381 folding[Golgi] [Golgi] => r 0463 complex [cytoplasm]

5638. r_0464_1_complex_formation
   KLMA 30281 folding[Golgi] [Golgi] => r 0464 1 complex [cytoplasm]

5639. r_0464_3_complex_formation
   KLMA 50381 folding[Golgi] [Golgi] => r 0464 3 complex [cytoplasm]

5640. r_0465_1_complex_formation
   KLMA 30281 folding[Golgi] [Golgi] => r 0465 1 complex [cytoplasm]

5641. r_0465_2_complex_formation
   KLMA 50381 folding[Golgi] [Golgi] => r 0465 2 complex [cytoplasm]

5642. r_0466_complex_formation
   KLMA 80296 folding [mitochondrion] => r 0466 complex [cytoplasm]

5643. r_0469_2_complex_formation
   KLMA 30679 folding [mitochondrion] => r 0469 2 complex [cytoplasm]

5644. r_0474_2_complex_formation
   KLMA 30679 folding [mitochondrion] => r 0474 2 complex [cytoplasm]

5645. r_0480_2_fwd_complex_formation
   KLMA 30292 folding [mitochondrion] => r 0480 2 fwd complex [cytoplasm]

5646. r_0480_2_rvs_complex_formation
   KLMA 30292 folding [mitochondrion] => r 0480 2 rvs complex [cytoplasm]

5647. r_0485_1_complex_formation
   KLMA 30281 folding[Golgi] [Golgi] => r 0485 1 complex [cytoplasm]

5648. r_0485_3_complex_formation
   KLMA 50381 folding[Golgi] [Golgi] => r 0485 3 complex [cytoplasm]

5649. r_0487_2_complex_formation
   KLMA 30679 folding [mitochondrion] => r 0487 2 complex [cytoplasm]

5650. r_0491_2_complex_formation
   KLMA 30679 folding [mitochondrion] => r 0491 2 complex [cytoplasm]

5651. r_0492_complex_formation
   KLMA 20057 folding [peroxisome] => r 0492 complex [cytoplasm]

5652. r_0500_2_complex_formation
   KLMA 30679 folding [mitochondrion] => r 0500 2 complex [cytoplasm]

5653. r_0501_1_complex_formation
   KLMA 30281 folding[Golgi] [Golgi] => r 0501 1 complex [cytoplasm]

5654. r_0501_3_complex_formation
   KLMA 50381 folding[Golgi] [Golgi] => r 0501 3 complex [cytoplasm]

5655. r_0503_complex_formation
   KLMA 40488 folding [mitochondrion] => r 0503 complex [cytoplasm]

5656. r_0504_1_complex_formation
   KLMA 30281 folding[Golgi] [Golgi] => r 0504 1 complex [cytoplasm]

5657. r_0504_3_complex_formation
   KLMA 50381 folding[Golgi] [Golgi] => r 0504 3 complex [cytoplasm]

5658. r_0518_1_complex_formation
   KLMA 30281 folding[Golgi] [Golgi] => r 0518 1 complex [cytoplasm]

5659. r_0518_2_complex_formation
   KLMA 50381 folding[Golgi] [Golgi] => r 0518 2 complex [cytoplasm]

5660. r_0523_complex_formation
   KLMA 50381 folding[Golgi] [Golgi] => r 0523 complex [cytoplasm]

5661. r_0525_2_complex_formation
   KLMA 30679 folding [mitochondrion] => r 0525 2 complex [cytoplasm]

5662. r_0527_complex_formation
   KLMA 50381 folding[Golgi] [Golgi] => r 0527 complex [cytoplasm]

5663. r_0530_complex_formation
   KLMA 50381 folding[Golgi] [Golgi] => r 0530 complex [cytoplasm]

5664. r_0535_1_complex_formation
   KLMA 30281 folding[Golgi] [Golgi] => r 0535 1 complex [cytoplasm]

5665. r_0535_3_complex_formation
   KLMA 50381 folding[Golgi] [Golgi] => r 0535 3 complex [cytoplasm]

5666. r_0537_2_complex_formation
   KLMA 30679 folding [mitochondrion] => r 0537 2 complex [cytoplasm]

5667. r_0549_2_complex_formation
   KLMA 30679 folding [mitochondrion] => r 0549 2 complex [cytoplasm]

5668. r_0551_2_complex_formation
   KLMA 30679 folding [mitochondrion] => r 0551 2 complex [cytoplasm]

5669. r_0565_complex_formation
   KLMA 50381 folding[Golgi] [Golgi] => r 0565 complex [cytoplasm]

5670. r_0569_complex_formation
   KLMA 50381 folding[Golgi] [Golgi] => r 0569 complex [cytoplasm]

5671. r_0575_2_complex_formation
   KLMA 30679 folding [mitochondrion] => r 0575 2 complex [cytoplasm]

5672. r_0583_fwd_complex_formation
   KLMA 70448 folding [nucleus] => r 0583 fwd complex [cytoplasm]

5673. r_0583_rvs_complex_formation
   KLMA 70448 folding [nucleus] => r 0583 rvs complex [cytoplasm]

5674. r_0584_fwd_complex_formation
   KLMA 40139 folding [mitochondrion] => r 0584 fwd complex [cytoplasm]

5675. r_0584_rvs_complex_formation
   KLMA 40139 folding [mitochondrion] => r 0584 rvs complex [cytoplasm]

5676. r_0591_2_fwd_complex_formation
   KLMA 40083 folding [peroxisome] => r 0591 2 fwd complex [cytoplasm]

5677. r_0591_2_rvs_complex_formation
   KLMA 40083 folding [peroxisome] => r 0591 2 rvs complex [cytoplasm]

5678. r_0592_2_fwd_complex_formation
   KLMA 40083 folding [peroxisome] => r 0592 2 fwd complex [cytoplasm]

5679. r_0592_2_rvs_complex_formation
   KLMA 40083 folding [peroxisome] => r 0592 2 rvs complex [cytoplasm]

5680. r_0597_complex_formation
   KLMA 30424 folding [mitochondrion] => r 0597 complex [cytoplasm]

5681. r_0598_complex_formation
   KLMA 30424 folding [mitochondrion] => r 0598 complex [cytoplasm]

5682. r_0605_1_fwd_complex_formation
   KLMA 80395 folding [mitochondrion] => r 0605 1 fwd complex [cytoplasm]

5683. r_0605_1_rvs_complex_formation
   KLMA 80395 folding [mitochondrion] => r 0605 1 rvs complex [cytoplasm]

5684. r_0609_2_fwd_complex_formation
   KLMA 50297 folding [mitochondrion] => r 0609 2 fwd complex [cytoplasm]

5685. r_0609_2_rvs_complex_formation
   KLMA 50297 folding [mitochondrion] => r 0609 2 rvs complex [cytoplasm]

5686. r_0610_1_complex_formation
   KLMA 10437 folding [peroxisome] => r 0610 1 complex [cytoplasm]

5687. r_0610_2_complex_formation
   KLMA 20774 folding [peroxisome] => r 0610 2 complex [cytoplasm]

5688. r_0610_3_complex_formation
   KLMA 30640 folding [peroxisome] => r 0610 3 complex [cytoplasm]

5689. r_0615_complex_formation
   KLMA 30530 folding [mitochondrion] => r 0615 complex [cytoplasm]

5690. r_0616_1_fwd_complex_formation
   KLMA 50050 folding [mitochondrion] => r 0616 1 fwd complex [cytoplasm]

5691. r_0616_1_rvs_complex_formation
   KLMA 50050 folding [mitochondrion] => r 0616 1 rvs complex [cytoplasm]

5692. r_0617_1_fwd_complex_formation
   KLMA 50050 folding [mitochondrion] => r 0617 1 fwd complex [cytoplasm]

5693. r_0617_1_rvs_complex_formation
   KLMA 50050 folding [mitochondrion] => r 0617 1 rvs complex [cytoplasm]

5694. r_0618_complex_formation
   KLMA 50297 folding [mitochondrion] => r 0618 complex [cytoplasm]

5695. r_0619_complex_formation
   KLMA 50297 folding [mitochondrion] => r 0619 complex [cytoplasm]

5696. r_0636_complex_formation
   KLMA 50333 folding [mitochondrion] => r 0636 complex [cytoplasm]

5697. r_0637_complex_formation
   KLMA 50231 folding [mitochondrion] => r 0637 complex [cytoplasm]

5698. r_0640_4_fwd_complex_formation
   KLMA 20158 folding [mitochondrion] => r 0640 4 fwd complex [cytoplasm]

5699. r_0640_4_rvs_complex_formation
   KLMA 20158 folding [mitochondrion] => r 0640 4 rvs complex [cytoplasm]

5700. r_0640_5_fwd_complex_formation
   KLMA 20005 folding [mitochondrion] => r 0640 5 fwd complex [cytoplasm]

5701. r_0640_5_rvs_complex_formation
   KLMA 20005 folding [mitochondrion] => r 0640 5 rvs complex [cytoplasm]

5702. r_0640_7_fwd_complex_formation
   KLMA 40624 folding [mitochondrion] => r 0640 7 fwd complex [cytoplasm]

Subsystem: Transport